Lactobacillus sp. HMSC068B07 (Tjmoutinho/Lactobacillus), a genome-scale metabolic model of Lactobacillus sp. HMSC068B07: subsystems with one or two reactions
The model file names no subsystems; reactions are grouped by the subsystem or pathway that their identifiers have in BiGG, VMH, KEGG or MetaCyc, so a group may be only a fragment of its pathway.

Limonene and pinene degradation
- H2O + NAD + trans-2-Methyl-5-isopropylhexa-2,5-dienal <-> NADH + 2 H+ + trans-2-Methyl-5-isopropylhexa-2,5-dienoic acid in the cytosol. trans-2-Methyl-5-isopropylhexa-2,5-dienal dehydrogenase (EC 1.2.1.-), encoded by 1715120_._3_._peg_._2268.
- H2O + NAD + cis-2-Methyl-5-isopropylhexa-2,5-dienal <-> NADH + 2 H+ + cis-2-Methyl-5-isopropylhexa-2,5-dienoic acid in the cytosol. cis-2-Methyl-5-isopropylhexa-2,5-dienal dehydrogenase (EC 1.2.1.-), encoded by 1715120_._3_._peg_._2268.

S-adenosyl-L-methionine cycle I
- S-Ribosylhomocysteine -> Homocysteine + 4-5-dihydroxy-2-3-pentanedione in the cytosol. S-ribosylhomocysteine lyase (EC 4.4.1.21), encoded by 1715120_._3_._peg_._2707.

superpathway of purines degradation in plants
- H2O + H+ + Guanosine <-> NH3 + Xanthosine in the cytosol. Guanosine aminohydrolase (EC 3.5.4.15), encoded by 1715120_._3_._peg_._1262.

glycerol-3-phosphate to cytochrome bo oxidase electron transfer
- Glycerol-3-phosphate + Ubiquinone-8 -> Glycerone-phosphate + Ubiquinol-8 in the cytosol. sn-glycerol 3-phosphate:ubiquinone-8 oxidoreductase (EC 1.1.5.3, 1.1.99.5), encoded by 1715120_._3_._peg_._2598.
- Glycerol-3-phosphate + 2-Demethylmenaquinone 8 -> Glycerone-phosphate + 2-Demethylmenaquinol 8 in the cytosol. anaerobic glycerol-3-phosphate dehydrogenase (EC 1.1.5.3, 1.1.99.5), encoded by 1715120_._3_._peg_._2598.

superpathway of (Kdo)2-lipid A biosynthesis
- D-Arabinose5-phosphate <-> D-Ribulose5-phosphate in the cytosol. D-arabinose-5-phosphate aldose-ketose-isomerase (EC 5.3.1.13), encoded by 1715120_._3_._peg_._567.

(aminomethyl)phosphonate degradation
- H2O + PPi -> 2 Phosphate + H+ in the cytosol. diphosphate phosphohydrolase (EC 3.6.1.1), encoded by 1715120_._3_._peg_._1276.

beta-Alanine metabolism
- H2O + N-Acetyl-beta-alanine <-> Acetate + beta-Alanine in the cytosol. N-Acetyl-beta-alanine amidohydrolase (EC 3.5.1.21), encoded by 1715120_._3_._peg_._185 or 1715120_._3_._peg_._1953.
- beta-Alanyl-CoA <-> NH3 + Acrylyl-CoA in the cytosol. beta-alanyl-CoA ammonia-lyase (acryloyl-CoA-forming) (EC 4.3.1.6), encoded by 1715120_._3_._peg_._985.

Phosphonate and phosphinate metabolism
- CTP + Ciliatine <-> PPi + H+ + CMPciliatine in the cytosol. CTP:ethanolamine-phosphate cytidylyltransferase (EC 2.7.7.14), encoded by 1715120_._3_._peg_._2087.

2-deoxy-D-glucose 6-phosphate degradation
- NAD + 2-Deoxy-D-gluconate <-> NADH + H+ + 3-Dehydro-2-deoxy-D-gluconate in the cytosol. 2-deoxy-D-gluconate 3-dehydrogenase (EC 1.1.1.125), encoded by 1715120_._3_._peg_._566.

pyruvate fermentation to opines
- H2O + NAD + beta-Alanopine <-> NADH + Pyruvate + H+ + beta-Alanine in the cytosol. N-(D-1-carboxyethyl)-beta-alanine:NAD+ oxidoreductase (beta-alanine-forming) (EC 1.5.1.26), encoded by 1715120_._3_._peg_._1304.

Fatty Acid Degradation
- 2 Acetyl-CoA <-> CoA + Acetoacetyl-CoA in the cytosol. Acetyl-CoA:acetyl-CoA C-acetyltransferase (EC 2.3.1.9), encoded by 1715120_._3_._peg_._1977 or 1715120_._3_._peg_._1977.
- NAD + 1-Alcohol <-> NADH + H+ + RCHO in the cytosol. primary_alcohol:NAD+ oxidoreductase (EC 1.1.1.1, 1.1.1.71), encoded by 1715120_._3_._peg_._2121 or 1715120_._3_._peg_._2714.

Steroid biosynthesis
- S-Adenosyl-L-methionine + Cycloartenol <-> S-Adenosyl-homocysteine + H+ + 24-Methylenecycloartanol in the cytosol. rxn07312 (EC 2.1.1.41), encoded by 1715120_._3_._peg_._1305.
- S-Adenosyl-L-methionine + Zymosterol <-> S-Adenosyl-homocysteine + H+ + Fecosterol in the cytosol. S-Adenosyl-L-methionine:zymosterol C-methyltransferase (EC 2.1.1.41), encoded by 1715120_._3_._peg_._1305.

fructan biosynthesis
- 2 Sucrose <-> D-Glucose + 1F-beta-D-Fructosylsucrose in the cytosol. sucrose:sucrose 1'-beta-D-fructosyltransferase (EC 2.4.1.99), encoded by 1715120_._3_._peg_._1039 or 1715120_._3_._peg_._1955.

glycerol degradation I
- Glycerol [cytosol] <-> Glycerol [extracellular]. glycerol transport in/out via diffusion reversible, encoded by 1715120_._3_._peg_._2597 or 1715120_._3_._peg_._2740.

citrate lyase activation
- ATP + Dephospho-CoA <-> Adenine + 2'-(5''-triphosphoribosyl)-3'-dephospho-CoA in the cytosol. ATP:3'-dephospho-CoA 5-triphosphoribosyltransferase (EC 2.4.2.52, 2.7.8.25), encoded by 1715120_._3_._peg_._1678.

Clavulanic acid biosynthesis
- L-Arginine + Glyceraldehyde3-phosphate <-> Phosphate + H+ + L-N2-(2-Carboxyethyl)arginine in the cytosol. rxn03762 (EC 2.5.1.66), encoded by 1715120_._3_._peg_._2221.

Aminobenzoate degradation
- H2O + Benzamide -> NH3 + Benzoate in the cytosol. Acylamide aminohydrolase (EC 3.5.1.4), encoded by 1715120_._3_._peg_._1630.

Synthesis and degradation of ketone bodies
- H2O + Acetyl-CoA + Acetoacetyl-CoA -> CoA + H+ + HMG-CoA in the cytosol. acetyl-CoA:acetoacetyl-CoA C-acetyltransferase (thioester-hydrolysing, carboxymethyl-forming) (EC 2.3.3.10, 4.1.3.5), encoded by 1715120_._3_._peg_._1979.

Arachidonic acid metabolism
- 2 GSH + 15(S)-HPETE <-> H2O + Oxidized glutathione + 15(S)-HETE in the cytosol. Glutathione: 15-HPETE oxidoreductase (EC 1.11.1.9), encoded by 1715120_._3_._peg_._2765.
- 2 GSH + 5(S)-HPETE <-> H2O + Oxidized glutathione + 5-HETE in the cytosol. Glutathione: 5-HPETE oxidoreductase (EC 1.11.1.9), encoded by 1715120_._3_._peg_._2765.

Ether lipid metabolism
- CMP + 2 H+ + Plasmenylethanolamine <-> CDPethanolamine + 1-Alkenyl-2-acylglycerol in the cytosol. rxn07261 (EC 2.7.8.1), encoded by 1715120_._3_._peg_._613.
- CDPethanolamine + 1-Alkyl-2-acylglycerol <-> CMP + 2 H+ + 1-Alkyl-2-acylglycerophosphoethanolamine in the cytosol. CDPethanolamine:1-alkyl-2-acylglycerol ethanolaminephosphotransferase (EC 2.7.8.1), encoded by 1715120_._3_._peg_._613.

Lipoic acid metabolism
- ATP + Lipoate <-> PPi + Lipoyl-AMP in the cytosol. ATP:lipoate adenylyltransferase (EC 2.7.7.63), encoded by 1715120_._3_._peg_._2538.

succinoglycan biosynthesis
- UDP-galactose + Undecaprenylphosphate <-> UMP + alpha-D-Galactosyl-diphosphoundecaprenol in the cytosol. UDP galactose:undecaprenyl-phosphate galactose phosphotransferase (EC 2.7.8.6), encoded by 1715120_._3_._peg_._378.

Selenocompound metabolism
- H+ + Selenophosphate + L-Seryl-tRNA(Sec) <-> Phosphate + L-Selenocysteinyl-tRNA(Sec) in the cytosol. selenophosphate:L-seryl-tRNASec selenium transferase (EC 2.9.1.1), encoded by 1715120_._3_._peg_._2080 or 1715120_._3_._peg_._2848.

Ascorbate and aldarate metabolism
- H2O + L-Ascorbate 6-phosphate -> 3-keto-L-gulonate-6-phosphate in the cytosol. L-ascorbate 6-phosphate lactonase (EC 3.1.1.-), encoded by 1715120_._3_._peg_._518.
- Phosphate + H+ + GDP-L-galactose <-> GDP + L-Galactose 1-phosphate in the cytosol. rxn07493 (EC 2.7.7.-, 2.7.7.69), encoded by 1715120_._3_._peg_._1308.

Polycyclic aromatic hydrocarbon degradation
- H2O + NAD + 1-Hydroxy-2-naphthaldehyde <-> NADH + 2 H+ + 1-Hydroxy-2-naphthoate in the cytosol. rxn03921 (EC 1.2.1.-), encoded by 1715120_._3_._peg_._2268.
- H2O + NAD + o-Formylbenzoic acid <-> NADH + 2 H+ + Phthalate in the cytosol. 2-formylbenzoate:NAD+ oxidoreductase (EC 1.2.1.78), encoded by 1715120_._3_._peg_._2268.

Lysine degradation
- 2-Oxo-6-aminocaproate -> H2O + H+ + delta1-Piperideine-2-carboxylate in the cytosol. 6-Amino-2-oxohexanoate cyclation, no gene assigned.
- H2O + NADP + Lysopine <-> NADPH + Pyruvate + L-Lysine + H+ in the cytosol. N2-(D-1-carboxylethyl)-L-lysine:NADP+ oxidoreductase (L-lysine-forming) (EC 1.5.1.16), encoded by 1715120_._3_._peg_._1952.

Flavone and flavonol biosynthesis
- S-Adenosyl-L-methionine + Apigenin <-> S-Adenosyl-homocysteine + H+ + Acacetin in the cytosol. S-Adenosyl-L-methionine:5,7,4'-trihydroxyflavone 4'-O-methyltransferase (EC 2.1.1.75), encoded by 1715120_._3_._peg_._1495.

rubber biosynthesis
- Isopentenyldiphosphate + Farnesyldiphosphate -> PPi + H+ + trans,trans,cis-Geranylgeranyl diphosphate in the cytosol. Farnesyl diphosphate:Isopentenyl diphosphate farnesyl cistransferase (EC 2.5.1.-), encoded by 1715120_._3_._peg_._2436.

Nitrogen metabolism
- H2O + NADP + Nitrite <-> NADPH + H+ + Nitrate in the cytosol. nitrite:NADP+ oxidoreductase (EC 1.7.1.2, 1.7.1.3), encoded by 1715120_._3_._peg_._2782.

sophoraflavanone G biosynthesis
- DMAPP + Leachianone G <-> PPi + H+ + Sophoraflavanone G in the cytosol. dimethylallyl-diphosphate:leachianone-G 2''-dimethylallyltransferase (EC 2.5.1.71), encoded by 1715120_._3_._peg_._693.

glycerol degradation V
- Phosphoenolpyruvate + Glycerone <-> Pyruvate + Glycerone-phosphate in the cytosol. Phosphoenolpyruvate:glycerone phosphotransferase (EC 2.7.1.121), encoded by 1715120_._3_._peg_._851 or 1715120_._3_._peg_._851 or 1715120_._3_._peg_._852 or 1715120_._3_._peg_._853.

heterolactic fermentation
- NAD + 6-Phospho-D-gluconate <-> NADH + CO2 + D-Ribulose5-phosphate in the cytosol. rxn11040 (EC 1.1.1.343, 1.1.1.44), encoded by 1715120_._3_._peg_._2099 or 1715120_._3_._peg_._2423.

ATP biosynthesis
- ADP [cytosol] + Phosphate [cytosol] + 4 H+ [extracellular] <-> H2O [cytosol] + ATP [cytosol] + 3 H+ [cytosol]. F(1)-ATPase (EC 3.6.3.14, 7.1.2.2), encoded by 1715120_._3_._peg_._1683 and 1715120_._3_._peg_._1684 and 1715120_._3_._peg_._1685 and 1715120_._3_._peg_._1687 and 1715120_._3_._peg_._1688.

D-Alanine metabolism
- L-Alanine <-> D-Alanine in the cytosol. alanine racemase (EC 5.1.1.1), encoded by 1715120_._3_._peg_._2212 or 1715120_._3_._peg_._2404.
- ATP + 2 D-Alanine -> ADP + Phosphate + H+ + Ala-Ala in the cytosol. D-AlanineD-Alanine ligase (ADP-forming) (EC 6.3.2.4), no gene assigned.

Lipopolysaccharide biosynthesis
- CTP + KDO -> PPi + H+ + CMP-KDO in the cytosol. CTP:3-deoxy-D-manno-octulosonate cytidylyltransferase (EC 2.7.7.38), encoded by 1715120_._3_._peg_._2437.

superpathway of methylglyoxal degradation
- D-Lactate + Ubiquinone-8 -> Pyruvate + Ubiquinol-8 in the cytosol. D-lactate dehydrogenase (EC 1.1.-.-, 1.1.2.4, 1.1.5.-), encoded by 1715120_._3_._peg_._1445 or 1715120_._3_._peg_._2309.

aerobic respiration I (cytochrome c)
- NADH + H+ + Ubiquinone-8 -> NAD + Ubiquinol-8 in the cytosol. dihydronicotinamide adenine dinucleotide-coenzyme Q reductase (EC 1.6.5.2, 1.6.5.3, 1.6.5.9), encoded by 1715120_._3_._peg_._2223.

dibenzothiophene desulfurization
- H2O + 2'-Hydroxybiphenyl-2-sulfinate <-> Sulfite + 2-Biphenylol in the cytosol. 2'-hydroxybiphenyl-2-sulfinate sulfohydrolase (EC 3.13.1.3), encoded by 1715120_._3_._peg_._2118 or 1715120_._3_._peg_._590.

lactose degradation II
- H2O + 3-Ketolactose <-> beta-D-Glucose + 3-Keto-beta-D-galactose in the cytosol. 3-Ketolactose galactohydrolase (EC 3.2.1.23), encoded by 1715120_._3_._peg_._187.

Carotenoid biosynthesis
- Violaxanthin <-> Neoxanthin in the cytosol. violaxanthin-neoxanthin isomerase (epoxide-opening) (EC 5.3.99.9), encoded by 1715120_._3_._peg_._1159 or 1715120_._3_._peg_._1468.
- 9'-cis-Neoxanthin <-> 9-cis-Violaxanthin in the cytosol. violaxanthin-neoxanthin isomerase (epoxide-opening) (EC 5.3.99.9), encoded by 1715120_._3_._peg_._1159 or 1715120_._3_._peg_._1468.

Cyanoamino acid metabolism
- (Z)-Phenylacetaldehyde oxime <-> H2O + Benzyl cyanide in the cytosol. (Z)-phenylacetaldehyde-oxime hydro-lyase (EC 4.99.1.7), encoded by 1715120_._3_._peg_._2212.

ophiobolin F biosynthesis
- Isopentenyldiphosphate + Geranylgeranyl diphosphate -> PPi + H+ + pendp in the cytosol. geranylgeranyl-diphosphate:isopentenyl-diphosphate transtransferase (EC 2.5.1.81), encoded by (1715120_._3_._peg_._1199 or 1715120_._3_._peg_._1426) or 1715120_._3_._peg_._1200.

Metabolism of xenobiotics by cytochrome P450
- NADH + H+ + Chloral hydrate <-> H2O + NAD + Trichloroethanol in the cytosol. Trichloroethanol:NAD+ oxidoreductase (EC 1.1.1.1), encoded by 1715120_._3_._peg_._2121 or 1715120_._3_._peg_._2714.

Glycosphingolipid biosynthesis - ganglio series
- CMP-N-acetylneuraminate + GM3 <-> CMP + H+ + GD3 in the cytosol. CMP-N-acetylneuraminate:alpha-N-acetylneuraminyl-2,3-beta-D-galactoside alpha-2,8-N-acetylneuraminyltransferase (EC 2.4.99.8), encoded by 1715120_._3_._peg_._713.
- H2O + GM1 <-> Galactose + GM2 in the cytosol. D-Galactosyl-N-acetyl-D-galactosaminyl-(N-acetylneuraminyl)-D- galactosyl-D-glucosylceramide galactohydrolase (EC 3.2.1.23), encoded by 1715120_._3_._peg_._187.

Benzoate degradation
- H+ + 4-Carboxymuconolactone -> CO2 + 3-oxoadipate-enol-lactone in the cytosol. 4-Carboxymuconolactone carboxy-lyase (EC 4.1.1.44), encoded by 1715120_._3_._peg_._1815 or 1715120_._3_._peg_._1816.
- H2O + NADP + CO2 + Quinol -> NADPH + O2 + 2 H+ + 4-Hydroxybenzoate in the cytosol. 4-hydroxybenzoate,NADPH:oxygen oxidoreductase (1-hydroxylating, decarboxylating) (EC 1.14.13.64), no gene assigned.

long-chain fatty acid activation
- ATP + CoA + ocdca -> PPi + AMP + H+ + strcoa in the cytosol. acyl-coenzyme A ligase (EC 6.2.1.3), encoded by 1715120_._3_._peg_._389.
- ATP + CoA + Myristic acid -> PPi + AMP + H+ + Myristoyl-CoA in the cytosol. acyl-coenzyme A ligase (EC 6.2.1.3), encoded by 1715120_._3_._peg_._389.

vicianin bioactivation
- Mandelonitrile + Vicianose <-> H2O + (R)-Vicianin in the cytosol. rxn02604 (EC 3.2.1.119), encoded by 1715120_._3_._peg_._553.

L-lysine biosynthesis V
- NADPH + H+ + N2-Acetyl-L-aminoadipyl-delta-phosphate -> NADP + Phosphate + N2-Acetyl-L-aminoadipate semialdehyde in the cytosol. rxn04658 (EC 1.2.1.-), encoded by 1715120_._3_._peg_._2268.

superpathway of cytosolic glycolysis (plants), pyruvate dehydrogenase and TCA cycle
- NAD + CoA + 2-Oxoglutarate <-> NADH + CO2 + Succinyl-CoA in the cytosol. 2-Oxoglutarate dehydrogenase complex (EC 1.2.1.M9, 1.2.4.2, 1.8.1.4), encoded by 1715120_._3_._peg_._869.

Drug metabolism - other enzymes
- PRPP + 5-FU <-> PPi + 5-Fluorouridine monophosphate in the cytosol. 5-fluorouridine monophosphate:diphosphate phospho-alpha-D-ribosyl-transferase (EC 2.4.2.10), encoded by 1715120_._3_._peg_._2008.
- H2O + H+ + 5'-Deoxy-5-fluorocytidine <-> NH3 + Doxifluridine in the cytosol. 5'-deoxy-5-fluorocytidine aminohydrolase (EC 3.5.4.5), encoded by 1715120_._3_._peg_._710.

Styrene degradation
- H2O + Acrylamide -> NH3 + Acrylate in the cytosol. AMID5 (EC 3.5.1.4), encoded by 1715120_._3_._peg_._1630.

C5-Branched dibasic acid metabolism
- CO2 + 2-Oxobutyrate <-> H+ + Methyloxaloacetate in the cytosol. methyloxaloacetate carboxy-lyase (2-oxobutanoate-forming) (EC 4.1.1.3), encoded by 1715120_._3_._peg_._2518.
- L-Citramalyl-CoA <-> H2O + Itaconyl-CoA in the cytosol. (3S)-citramalyl-CoA hydro-lyase (itaconyl-CoA-forming) (EC 4.2.1.56), encoded by 1715120_._3_._peg_._2148.

Tyrosine metabolism
- O2 + 2 p-hydroxyphenylpyruvate <-> 2 CO2 + 2 4-Hydroxyphenylacetate in the cytosol. 4-Hydroxyphenylpyruvate:oxygen oxidoreductase (decarboxylating) (EC 1.2.3.13), encoded by 1715120_._3_._peg_._1461 or 1715120_._3_._peg_._1980.
- NAD + 3,4-Dihydroxyphenylethyleneglycol <-> NADH + H+ + 3,4-Dihydroxymandelaldehyde in the cytosol. 3,4-Dihydroxyphenylethyleneglycol:NAD+ oxidoreductase (EC 1.1.1.1), encoded by 1715120_._3_._peg_._2121 or 1715120_._3_._peg_._2714.

sedoheptulose bisphosphate bypass
- ATP + Sedoheptulose7-phosphate <-> ADP + H+ + Sedoheptulose 1,7-bisphosphate in the cytosol. ATP:Sedoheptulose 7-phosphate 1-phosphotransferase (EC 2.7.1.11), encoded by 1715120_._3_._peg_._1329 or 1715120_._3_._peg_._1807.

pentose phosphate pathway (oxidative branch) I
- NADP + D-glucose-6-phosphate <-> NADPH + H+ + 6-phospho-D-glucono-1-5-lactone in the cytosol. D-glucose-6-phosphate:NADP+ 1-oxidoreductase (EC 1.1.1.363, 1.1.1.49), encoded by 1715120_._3_._peg_._2716.

2'-deoxymugineic acid phytosiderophore biosynthesis
- 3 S-Adenosyl-L-methionine <-> 4 H+ + 3 5-Methylthioadenosine + Nicotianamine in the cytosol. S-adenosyl-L-methionine:S-adenosyl-L-methionine 3-amino-3-carboxypropyltransferase (EC 2.5.1.43), encoded by 1715120_._3_._peg_._906.

superpathway of pentose and pentitol degradation
- D-Arabinonate <-> H2O + 2-Dehydro-3-deoxy-D-xylonate in the cytosol. D-Arabinonate hydro-lyase (EC 4.2.1.5), encoded by 1715120_._3_._peg_._848.

L-isoleucine degradation I
- NAD + CoA + 3MOP -> NADH + CO2 + 2-Methylbutyryl-CoA in the cytosol. (S)-3-methyl-2-oxopentanoate:NAD+ 2-oxidoreductase (CoA-methylbutanoylating) (EC 1.2.1.-, 1.2.1.25), no gene assigned.

enterobacterial common antigen biosynthesis
- UDP-N-acetylglucosamine + Undecaprenylphosphate -> UMP + Undecaprenyl diphospho N-acetyl-glucosamine in the cytosol. UDP-N-acetyl-D-glucosamine:undecaprenyl-phosphate N-acetyl-D-glucosamine phosphotransferase (EC 2.7.8.33), no gene assigned.

superpathway of chorismate metabolism
- 1-4-Dihydroxy-2-naphthoate + Farnesylfarnesylgeraniol -> CO2 + PPi + 2-Demethylmenaquinol 8 in the cytosol. 1,4-dihydroxy-2-naphthoate octaprenyltransferase (EC 2.5.1.74), no gene assigned.
- S-Adenosyl-L-methionine + 2-Demethylmenaquinol 8 -> S-Adenosyl-homocysteine + H+ + Menaquinol 8 in the cytosol. S-adenosylmethione:2-demthylmenaquinole methyltransferase (menaquinone 8) (EC 2.1.1.163), no gene assigned.

L-leucine degradation I
- NAD + CoA + 4MOP -> NADH + CO2 + Isovaleryl-CoA in the cytosol. 4-methyl-2-oxopentanoate:NAD+ oxidoreductase (CoA-mehtylpropanoylating) (EC 1.2.1.25), no gene assigned.

poly(ribitol phosphate) wall teichoic acid biosynthesis I (B. subtilis)
- UDP-N-acetyl-D-mannosamine + Undecaprenyl diphospho N-acetyl-glucosamine -> UDP + N-Acetyl-beta-D-mannosaminyl-1,4-N-acetyl-D- glucosaminyldiphosphoundecaprenol in the cytosol. UDP-N-acetyl-D-mannosamine:N-acetyl-beta-D-glucosaminyldiphosphoundecaprenol beta-1,4-N-acetylmannosaminyltransferase (EC 2.4.1.187), no gene assigned.

glycine betaine biosynthesis IV (from glycine)
- S-Adenosyl-homocysteine + H+ + BET -> S-Adenosyl-L-methionine + Dimethylglycine in the cytosol. S-adenosyl-L-methionine:N,N-dimethylglycine N-methyltransferase (EC 2.1.1.-, 2.1.1.157, 2.1.1.161), no gene assigned.
- S-Adenosyl-homocysteine + H+ + Dimethylglycine -> S-Adenosyl-L-methionine + Sarcosine in the cytosol. S-adenosyl-L-methionine:sarcosine N-methyltransferase (EC 2.1.1.-, 2.1.1.156, 2.1.1.157), no gene assigned.